Pathway: Cyanoamino acid metabolism - Pseudomonas sp. CCOS 191
KEGG pathway psec00460
Organism: Pseudomonas sp. CCOS 191 (Prokaryotes > Bacteria > other Gammaproteobacteria > Pseudomonas)
Projected from a reference pathway through KEGG orthologs, so not all of it need apply to this organism.
Class: Metabolism > Metabolism of other amino acids

Reactions
alpha-Aminopropiononitrile => Alanine. alpha-Aminopropiononitrile + 2 H2O <=> Alanine + Ammonia (R03542, EC 3.5.5.1). Catalysed by nitrilase: CCOS191_1903.
gamma-Amino-gamma-cyanobutanoate => Glutamate. gamma-Amino-gamma-cyanobutanoate + 2 H2O <=> Glutamate + Ammonia (R01887, EC 3.5.5.1). Catalysed by nitrilase: CCOS191_1903.
L-Asparagine => L-Aspartate. L-Asparagine + H2O <=> L-Aspartate + Ammonia (R00485, EC 3.5.1.1). Catalysed by L-asparaginase: CCOS191_4828.
3-Cyano-L-alanine => gamma-Glutamyl-beta-cyanoalanine. 3-Cyano-L-alanine + L-Glutamate <=> gamma-Glutamyl-beta-cyanoalanine + H2O (R03970, EC 2.3.2.2). Catalysed by gamma-glutamyltranspeptidase / glutathione hydrolase: ggt (CCOS191_0766), CCOS191_0342.
3-Aminopropiononitrile => gamma-Glutamyl-beta-aminopropiononitrile. 3-Aminopropiononitrile + L-Glutamate <=> gamma-Glutamyl-beta-aminopropiononitrile + H2O (R03971, EC 2.3.2.2). Catalysed by gamma-glutamyltranspeptidase / glutathione hydrolase: ggt, CCOS191_0342.
Dhurrin => (S)-4-Hydroxymandelonitrile. Dhurrin + H2O <=> (S)-4-Hydroxymandelonitrile + beta-D-Glucose (R10035, EC 3.2.1.21). Catalysed by beta-glucosidase: bglX (CCOS191_4242).
Glycine <=> L-Serine. 5,10-Methylenetetrahydrofolate + Glycine + H2O <=> Tetrahydrofolate + L-Serine (R00945, EC 2.1.2.1). Catalysed by glycine hydroxymethyltransferase: glyA1 (CCOS191_5005), glyA2 (CCOS191_4643).
Glycine => Hydrogen cyanide. Glycine + 2 Acceptor <=> Hydrogen cyanide + CO2 + 2 Reduced acceptor (R05704, EC 1.4.99.5). Catalysed by hydrogen cyanide synthase HcnA: hcnA (CCOS191_5265); hydrogen cyanide synthase HcnB: hcnB (CCOS191_5264); hydrogen cyanide synthase HcnC: hcnC (CCOS191_5263).
Prunasin => Mandelonitrile. Prunasin + H2O <=> Mandelonitrile + D-Glucose (R02558, EC 3.2.1.21). Catalysed by beta-glucosidase: bglX.
Amygdalin => Prunasin. Prunasin + D-Glucose <=> Amygdalin + H2O (R02985, EC 3.2.1.21). Catalysed by beta-glucosidase: bglX.
Lotaustralin => (2R)-2-Hydroxy-2-methylbutanenitrile. Lotaustralin + H2O <=> (2R)-2-Hydroxy-2-methylbutanenitrile + beta-D-Glucose (R10039, EC 3.2.1.21). Catalysed by beta-glucosidase: bglX.
Linamarin => Acetone cyanohydrin. Linamarin + H2O <=> Acetone cyanohydrin + beta-D-Glucose (R10040, EC 3.2.1.21). Catalysed by beta-glucosidase: bglX.
